One subsystem of 1496.5998.PATRIC.KEGGprot.bhi (csbl/cdifficile_diet_interactions), a genome-scale metabolic model of an organism or community that the file does not name: 20 reactions and 39 genes.
The model file names no subsystems; reactions are grouped by the subsystem or pathway that their identifiers have in BiGG, VMH, KEGG or MetaCyc, so a group may be only a fragment of its pathway.
Gene identifiers with a prefix, such as pdc:CDIF630_03000, appear to be sequence matches in KEGG and can belong to other species.

reaction | equation | compartment | EC | gene rule | PMID
2-Oxosuccinamate amidohydrolase | 2-Oxosuccinamate + H2O <=> Oxaloacetate + NH3 | cytosol | 3.5.1.-, 3.5.1.3 | pdc:CDIF630_03000 or pdc:CDIF630_00615 | -
2-Oxoglutaramate amidohydrolase | 2-Oxoglutaramate + H2O <=> NH3 + 2-Oxoglutarate | cytosol | 3.5.1.-, 3.5.1.111, 3.5.1.3 | pdc:CDIF630_03000 or pdc:CDIF630_00615 | -
GOGAT | NADP + 2 L-Glutamate <=> NADPH + 2-Oxoglutarate + L-Glutamine + H+ | cytosol | 1.4.1.13 | fva:FV113G1_09890 or cdf:CD630_15370 or rev:HUE57_11660 or phx:KGNDJEFE_01414 | -
Glutamate Dehydrogenase 2 | H2O + NADP + L-Glutamate <=> NADPH + NH3 + 2-Oxoglutarate + H+ | cytosol | 1.4.1.3, 1.4.1.4 | fva:FV113G1_09890 or cdf:CD630_15370 or mbj:KQ51_01037 or rev:HUE57_11660 or phx:KGNDJEFE_01414 | -
L-Glutamate:NAD+ oxidoreductase (deaminating) | H2O + NAD + L-Glutamate <=> NADH + NH3 + 2-Oxoglutarate + H+ | cytosol | 1.4.1.2, 1.4.1.3, 1.4.1.4 | cdf:CD630_01790 | -
Gaba Transaminase | 2-Oxoglutarate + GABA <=> L-Glutamate + 4-Oxobutanoate | cytosol | 2.6.1.19 | cdf:CD630_21580 | -
Glucosamine--Fructose-6-Phosphate Aminotransferase (Isomerizing) | L-Glutamine + D-fructose-6-phosphate <=> L-Glutamate + D-Glucosamine phosphate | cytosol | 2.6.1.16 | bprl:CL2_10100 or mas:Mahau_0167 or cdf:CD630_01200 | -
Glutamate-Ammonia Ligase | ATP + NH3 + L-Glutamate => ADP + Phosphate + L-Glutamine + H+ | cytosol | 6.3.1.2 | cdf:CD630_13430 | -
GLUN | H2O + L-Glutamine => NH3 + L-Glutamate | cytosol | 3.5.1.2, 3.5.1.38, 6.3.5.4 | cdf:CD630_35910 or cdf:CD630_35880 or hht:F506_08165 or cdf:CD630_35890 or cdf:CD630_35900 or haxi:HAALTHF_04080n or ctc:CTC_01706 or cdf:CD630_05580 | -
AS | H2O + ATP + L-Aspartate + L-Glutamine => PPi + AMP + L-Glutamate + 2 H+ + L-Asparagine | cytosol | 6.3.5.4 | cdc:CD196_0376 or cdf:CD630_16320 | -
ASNN | L-Asparagine + H2O => L-Aspartate + NH3 | cytosol | 3.5.1.1, 3.5.1.38 | lec:LGMK_02530 or hht:F506_08165 or cdf:CD630_25160 or oan:Oant_0630 | -
L-Aspartate:ammonia ligase (AMP-forming) | ATP + NH3 + L-Aspartate => PPi + AMP + 2 H+ + L-Asparagine | cytosol | 6.3.1.1, 6.3.5.4 | cdf:CD630_26950 | -
L-Aspartate ammonia-lyase | L-Aspartate <=> NH3 + Fumarate | cytosol | 3.5.1.38, 4.3.1.1 | caby:Cabys_2095 or nev:NTE_00759 or slr:L21SP2_1966 | -
2-(Nomega-L-arginino)succinate arginine-lyase (fumarate-forming) | L-Argininosuccinate <=> L-Arginine + Fumarate | cytosol | 4.3.2.1 | cdf:CD630_25000 | -
Aspartate Racemase | L-Aspartate <=> D-Aspartate | cytosol | 5.1.1.13 | cdf:CD630_20280 or cdf:CD630_22540 | -
ARGSS | ATP + L-Aspartate + Citrulline => L-Argininosuccinate + PPi + AMP + 2 H+ | cytosol | 6.3.4.5 | cdf:CD630_17850 | -
L-ASPARTATE-OXIDASE-RXN | H2O + O2 + L-Aspartate => NH3 + H2O2 + Oxaloacetate | cytosol | 1.4.3.16, 1.4.3.2 | cdf:CD630_23710 | -
L-Aspartate 4-Carboxy-Lyase (L-Alanine-Forming) | L-Aspartate + H+ => CO2 + L-Alanine | cytosol | 4.1.1.12 | cdf:CD630_25150 | -
L-Alanine:NAD+ oxidoreductase (deaminating) | L-Alanine + H2O + NAD <=> NADH + NH3 + Pyruvate + H+ | cytosol | 1.4.1.1 | meq:MSWHS_0874 | -
Alanine--Glyoxylate Aminotransferase | L-Alanine + Glyoxalate <=> Pyruvate + Glycine | cytosol | 2.6.1.44 | cex:CSE_12940 or pcl:Pcal_1612 | -

Genes: fva:FV113G1_09890, cdf:CD630_15370, rev:HUE57_11660, phx:KGNDJEFE_01414, mbj:KQ51_01037, pdc:CDIF630_03000, pdc:CDIF630_00615, lec:LGMK_02530, hht:F506_08165, cdf:CD630_25160, oan:Oant_0630, meq:MSWHS_0874, cdf:CD630_35910, cdf:CD630_35880, cdf:CD630_35890, cdf:CD630_35900, haxi:HAALTHF_04080n, ctc:CTC_01706, cdf:CD630_05580, cdf:CD630_26950, caby:Cabys_2095, nev:NTE_00759, slr:L21SP2_1966, cex:CSE_12940, pcl:Pcal_1612, bprl:CL2_10100, mas:Mahau_0167, cdf:CD630_01200, cdf:CD630_13430, cdf:CD630_20280, cdf:CD630_22540, cdc:CD196_0376, cdf:CD630_16320, cdf:CD630_17850, cdf:CD630_23710, cdf:CD630_01790, cdf:CD630_21580, cdf:CD630_25000, cdf:CD630_25150

Subsystem: Alanine, aspartate and glutamate metabolism